# Two-component system - Chlamydia trachomatis L2b/Ams4
KEGG pathway ctls02020
Organism: Chlamydia trachomatis L2b/Ams4 (Prokaryotes > Bacteria > Chlamydiota > Chlamydia)
Derived from the reference map by orthology, which does not show that the pathway is active here.
Class: Environmental Information Processing > Signal transduction

Interactions and regulation (reference wiring, genes placed by orthology)
Key: -> activation, -| inhibition, => induced expression, =| repressed expression, --- binding, -+- dissociation, ..> indirect effect, -/- lost interaction, ... state change.
D-Glucose 6-phosphate is linked to L2BAMS4_00572 [uhpC] (relation type not given)
Acetoacetate is linked to L2BAMS4_00488 [atoS] (relation type not given)
L2BAMS4_00488 [atoS] -> L2BAMS4_00489 [atoC] (phosphorylation)

Genes
L2BAMS4_00876: serine endoprotease [K04771; EC 3.4.21.107]
L2BAMS4_00064: RNA polymerase sigma factor sigma-28 [K02405]
L2BAMS4_00256: chromosomal replication initiation protein [K02313]
L2BAMS4_00281: chromosomal replication initiation protein [K02313]
L2BAMS4_00572: regulatory protein UhpC [K07783]
L2BAMS4_00488: sensory histidine kinase AtoS [K07710; EC 2.7.13.3]
L2BAMS4_00489: acetoacetate metabolism regulatory protein AtoC [K07714]
L2BAMS4_00640: RNA polymerase factor sigma-54 [K03092]
L2BAMS4_00014: cytochrome bd-II oxidase subunit 1 [K00425; EC 7.1.1.7]
L2BAMS4_00015: cytochrome bd-II oxidase subunit 2 [K00426; EC 7.1.1.7]
